Organism: Saccharomyces cerevisiae
Category: Metabolic

## Description
The biosynthesis of cardiolipin (CL) begins in the endoplasmic reticulum. Glycerone phosphate interacts with an NADPH resulting in the release of NADP and glycerol 3-phosphate. Glycerol 3-phosphate reacts with glycerol-3-phosphate O-acyltransferase resulting in the release of 1-acyl-sn-glycerol 3-phosphate (lysophosphatidic acid or LysoPA). The resulting compound reacts with an acyl-CoA via lysophosphatidate acyltransferase, resulting in the release of a phosphatidic acid (PA or 1,2-diacyl-sn-glycerol 3-phosphate). Phosphatidic acid is transported to the mitochondrial outer membrane. Once in, it gets transported into the mitochondrial inner membrane. The phosphatidic acid reacts with cytidine triphosphate through a phosphatidate cytidyltransferase resulting in the release of a CDP-diacylglycerol (CDP-DG). The resulting compound reacts with a glycerol 3-phosphate through a CDP-diacylglycerol-glycerol-3-phosphate 3-phosphatidyltransferase resulting in the release of cytidine monophosphate and phosphatidylglycerophosphate (PGP). PGP reacts with phosphatidylglycerophosphatase GEP4 resulting in the release of phosphatidylglycerol (PG). PG reacts with a CDP-DG through a cardiolipin synthase resulting in the release of CL and cytidine monophosphate. Cardiolipin remodelling begins with the removal of an acyl chain to form 1-monolysocardiolipin (1-MLCL) via the lipase Cld1p. This is followed by the enzyme Taz1p transferring an acyl chain from a phospholipid (e.g. phosphatidylcholine) to reform cardiolipin.

## Reactions and transport
1. Hydrogen Ion + Glycerone phosphate + NADPH => NADP + Glycerol 3-phosphate
2. (2E)-Hexadecenoyl-CoA + Glycerol 3-phosphate => Coenzyme A + 1-palmitoylglycerol 3-phosphate; catalysed by Glycerol-3-phosphate O-acyltransferase (GPT2, SCT1)
3. Palmityl-CoA + 1-palmitoylglycerol 3-phosphate => Coenzyme A + PA(14:0/18:0); catalysed by oleoyl-CoA: lysophosphatidate acyltransferase (LOA1, ALE1, TGL4, SLC1, TGL5)
4. Transport: PA(14:0/18:0) [Mitochondrial Outer Membrane] => PA(14:0/18:0) [Inner Membrane]; transporter: Ups1/Mdm35p heterodimer (UPS1, MDM35)
5. Transport: PA(14:0/18:0) [Endoplasmic Reticulum] => PA(14:0/18:0) [Mitochondrial Outer Membrane]; transporter: ERMES COMPLEX (MMM1, MDM12, MDM10, MDM34)
6. Cytidine triphosphate + Hydrogen Ion + PA(14:0/18:0) => CDP-DG(14:0/18:0) + Pyrophosphate; catalysed by Phosphatidate cytidylyltransferase (CDS1, TAM41); EC 2.7.7.41
7. CDP-DG(14:0/18:0) + Glycerol 3-phosphate => Cytidine monophosphate + Hydrogen Ion + PGP(14:0/18:0); catalysed by CDP-diacylglycerol--glycerol-3-phosphate 3-phosphatidyltransferase (PGS1); EC 2.7.8.5
8. Water + PGP(14:0/18:0) => PG(14:0/18:0) + Phosphate; catalysed by Phosphatidylglycerophosphatase GEP4, mitochondrial (GEP4); EC 3.1.3.27
9. CDP-DG(18:0/20:1(11Z)) + PG(14:0/18:0) => Cytidine monophosphate + Hydrogen Ion + CL(14:0/18:0/18:0/20:1(11Z)); catalysed by Cardiolipin synthase (CMP-forming) (CRD1); EC 2.7.8.41
10. CL(14:0/18:0/18:0/20:1(11Z)) => CL(14:0/18:0/18:0/20:1(11Z)) (the change is not specified)
11. CL(14:0/18:0/18:0/20:1(11Z)) => 1-MLCL(0:0/14:0/18:0/18:0); catalysed by lipase Cldp1 (CENPK1137D_3078)
12. 1-MLCL(0:0/14:0/18:0/18:0) => 2-MLCL(14:0/18:0/18:0/0:0)
13. 2-MLCL(14:0/18:0/18:0/0:0) => 2-MLCL(14:0/18:0/18:0/0:0) (the change is not specified)
14. 2-MLCL(14:0/18:0/18:0/0:0) => CL(14:0/18:0/18:0/20:1(11Z)); catalysed by transacylase Taz1p (CENPK1137D_1833)

## Proteins
Glycerol-3-phosphate O-acyltransferase 2 (GPT2, P36148); Glycerol-3-phosphate O-acyltransferase 1 (SCT1, P32784); acyl-CoA:lyso-phospholipid acyltransferase (ALE1, Q08548); Probable 1-acyl-sn-glycerol-3-phosphate acyltransferase (SLC1, P33333); Lipase 4 (TGL4, P36165); Lysophosphatidic acid:oleoyl-CoA acyltransferase 1 (LOA1, Q06508); Lipase 5 (TGL5, Q12043); CDP-diacylglycerol--glycerol-3-phosphate 3-phosphatidyltransferase (PGS1, P25578); Phosphatidate cytidylyltransferase, mitochondrial (TAM41, P53230); Phosphatidylglycerophosphatase GEP4, mitochondrial (GEP4, P38812); Protein UPS1, mitochondrial (UPS1, Q05776); Mitochondrial distribution and morphology protein 34 (MDM34, P53083); Phosphatidate cytidylyltransferase (CDS1, P38221); Mitochondrial distribution and morphology protein 35 (MDM35, O60200); Maintenance of mitochondrial morphology protein 1 (MMM1, P41800); Mitochondrial distribution and morphology protein 10 (MDM10, P18409); Mitochondrial distribution and morphology protein 12 (MDM12, Q92328); Cardiolipin synthase (CMP-forming) (CRD1, Q07560); lipase Cldp1 (CENPK1137D_3078, N1P9W4); transacylase Taz1p (CENPK1137D_1833, N1NWI7)

## Metabolites
(2E)-Hexadecenoyl-CoA; 1-MLCL(0:0/14:0/18:0/18:0); 1-palmitoylglycerol 3-phosphate; 2-MLCL(14:0/18:0/18:0/0:0); CDP-DG(14:0/18:0); CDP-DG(18:0/20:1(11Z)); CL(14:0/18:0/18:0/20:1(11Z)); Coenzyme A; Cytidine monophosphate; Cytidine triphosphate; Glycerol 3-phosphate; Glycerone phosphate; Hydrogen Ion; NADP; NADPH; PA(14:0/18:0); PG(14:0/18:0); PGP(14:0/18:0); Palmityl-CoA; Phosphate; Pyrophosphate; Water

Pathway: Cardiolipin Biosynthesis CL(14:0/18:0/18:0/20:1(11Z)) (SMP0008377, PW009235)